Valine, leucine and isoleucine degradation in Acetobacter pasteurianus IFO 3283-01-42C
Subsystem of Path2Models BMID000000141666, a genome-scale metabolic model of Acetobacter pasteurianus IFO 3283-01-42C. It holds 16 reactions and 17 genes.
The model assigns no subsystems; reactions are grouped by the KEGG pathway of their KEGG reaction, so a group may be only a fragment of its pathway. Arrows are two-way because the pipeline did not curate directions.

1. 3-Hydroxyisopentyl-CoA hydro-lyase (MNXR5605_i), EC 4.2.1.17
   H2O + 3-methylbut-2-enoyl-CoA ⇌ 3-hydroxyisovaleryl-CoA  (intracellular)
   Genes: APA42C_22590

2. (2S,3S)-3-Hydroxy-2-methylbutanoyl-CoA hydro-liase (MNXR1873_i), EC 4.2.1.17
   H2O + 2-methylbut-2-enoyl-CoA ⇌ (2S,3S)-3-hydroxy-2-methylbutanoyl-CoA(4-)  (intracellular)
   Genes: APA42C_22590

3. (S)-3-Hydroxyisobutyryl-CoA hydro-lyase (MNXR32870_i), EC 4.2.1.17
   H2O + methacrylyl-CoA ⇌ (S)-3-hydroxyisobutyryl-CoA  (intracellular)
   Genes: APA42C_22590

4. L-Isoleucine:oxygen oxidoreductase (deaminating) (MNXR5949_i), EC 1.4.3.2
   H2O + L-isoleucine zwitterion + dioxygen ⇌ NH4(+) + hydrogen peroxide + (S)-3-methyl-2-oxovalerate  (intracellular)
   Genes: APA42C_19460 or APA42C_21420

5. L-Isoleucine:2-oxoglutarate aminotransferase (MNXR31743_i), EC 2.6.1.42, 2.6.1.67
   2-oxoglutarate + L-isoleucine zwitterion ⇌ (S)-3-methyl-2-oxovalerate + L-glutamate  (intracellular)
   Genes: APA42C_19460 or APA42C_21420 or MetaCyc_GI0T_2144_MONOMER

6. R07603 (MNXR60447_i), EC 1.2.4.4
   2 H(+) + (S)-3-methyl-2-oxovalerate + Thiamine diphosphate ⇌ CO(2) + 2-Methyl-1-hydroxybutyl-TPP  (intracellular)
   Genes: APA42C_07680 or APA42C_12150

7. R07604 (MNXR60448_i), EC 1.2.4.4
   H(+) + [Dihydrolipoyllysine-residue (2-methylpropanoyl)transferase] S-(2-methylbutanoyl)dihydrolipoyllysine + Thiamine diphosphate ⇌ 2-Methyl-1-hydroxybutyl-TPP + Enzyme N6-(lipoyl)lysine  (intracellular)
   Genes: APA42C_07680 or APA42C_12150

8. enzyme N6-(dihydrolipoyl)lysine:NAD+ oxidoreductase (MNXR60456_i), EC 1.8.1.4
   H(+) + NADH(2-) + Enzyme N6-(lipoyl)lysine ⇌ dihydrolipoylprotein + NAD(+)  (intracellular)
   Genes: APA42C_07680 or APA42C_12150 or APA42C_07660 or APA42C_07670 or APA42C_05940 or APA42C_05950 or APA42C_05960 or APA42C_12160 or APA42C_12170 or APA42C_12180

9. (S)-2-methylbutanoyl-CoA:enzyme N6-(dihydrolipoyl)lysine S-(2-methylbutanoyl)transferase (MNXR59455_i), EC 2.3.1.168
   dihydrolipoylprotein + 2-methylbutanoyl-CoA ⇌ CoA + [Dihydrolipoyllysine-residue (2-methylpropanoyl)transferase] S-(2-methylbutanoyl)dihydrolipoyllysine  (intracellular)
   Genes: APA42C_07680 or APA42C_12150

10. L-leucine:NAD+ oxidoreductase (deaminating) (MNXR5732_i), EC 1.4.1.9
   H(+) + NADH(2-) + NH4(+) + 4-methyl-2-oxopentanoate ⇌ L-leucine zwitterion + H2O + NAD(+)  (intracellular)
   Genes: APA42C_19460 or APA42C_21420

11. L-Leucine:2-oxoglutarate aminotransferase (MNXR31792_i), EC 2.6.1.42, 2.6.1.6, 2.6.1.67
   4-methyl-2-oxopentanoate + L-glutamate ⇌ L-leucine zwitterion + 2-oxoglutarate  (intracellular)
   Genes: APA42C_19460 or APA42C_21420 or MetaCyc_GI0T_2144_MONOMER

12. L-Valine:2-oxoglutarate aminotransferase (MNXR32586_i), EC 2.6.1.42, 2.6.1.6
   3-methyl-2-oxobutanoate + L-glutamate ⇌ L-valine zwitterion + 2-oxoglutarate  (intracellular)
   Genes: APA42C_19460 or APA42C_21420 or MetaCyc_GI0T_2144_MONOMER

13. L-3-amino-isobutanoate:2-oxoglutarate aminotransferase (MNXR30457_i), EC 2.6.1.22
   2-oxoglutarate + (S)-3-aminoisobutyric acid zwitterion ⇌ L-glutamate + (S)-methylmalonate semialdehyde  (intracellular)
   Genes: MetaCyc_GI0T_2538_MONOMER

14. L-Alanine:3-oxopropanoate aminotransferase (MNXR6030_i), EC 2.6.1.18
   L-alanine zwitterion + (S)-methylmalonate semialdehyde ⇌ (S)-3-aminoisobutyric acid zwitterion + pyruvate  (intracellular)
   Genes: APA42C_21580

15. 3-Hydroxy-2-methylpropanoate:NAD+ oxidoreductase (MNXR2960_i), EC 1.1.1.31, 1.1.1.35
   3-hydroxy-2-isobutyrate + NAD(+) ⇌ H(+) + NADH(2-) + (S)-methylmalonate semialdehyde  (intracellular)
   Genes: MetaCyc_GI0T_1744_MONOMER

16. L-Valine:NAD+ oxidoreductase(deaminating) (MNXR14818_i), EC 1.4.1.23, 1.4.1.9
   H(+) + NADH(2-) + NH4(+) + 3-methyl-2-oxobutanoate ⇌ L-valine zwitterion + H2O + NAD(+)  (intracellular)
   Genes: APA42C_19460 or APA42C_21420

Genes: APA42C_07680, APA42C_12150, APA42C_07660, APA42C_07670, APA42C_05940, APA42C_05950, APA42C_05960, APA42C_12160, APA42C_12170, APA42C_12180, APA42C_22590, APA42C_19460, APA42C_21420, MetaCyc_GI0T_2144_MONOMER, APA42C_21580, MetaCyc_GI0T_2538_MONOMER, MetaCyc_GI0T_1744_MONOMER